Propanoate metabolism in Nitratidesulfovibrio vulgaris RCH1
Subsystem of Desulfovibrio_3 (cgj-tang/MAMBO_MCMC_run), a genome-scale metabolic model of Nitratidesulfovibrio vulgaris RCH1. It holds 8 reactions and 10 genes.
The model file names no subsystems; reactions are grouped by the subsystem or pathway that their identifiers have in BiGG, VMH, KEGG or MetaCyc, so a group may be only a fragment of its pathway.

1. (S)-2-Methyl-3-oxopropanoyl-CoA:pyruvate carboxyltransferase (rxn00678_c0), EC 2.1.3.1
   Pyruvate + D-methylmalonyl-CoA <-> Oxaloacetate + Propionyl-CoA  (cytosol_0)
   Genes: fig|573059.4.peg.2831

2. Malonyl CoA pyruvate carboxytransferase (rxn00258_c0), EC 2.1.3.1
   Pyruvate + Malonyl-CoA <-> Acetyl-CoA + Oxaloacetate  (cytosol_0)
   Genes: fig|573059.4.peg.2831

3. propanoyl CoA formate C propanoyltransferase (rxn04794_c0), EC 2.3.1.-, 2.3.1.54
   CoA + 2-Oxobutyrate <-> Formate + Propionyl-CoA  (cytosol_0)
   Genes: (fig|573059.4.peg.2755) or (fig|573059.4.peg.2216)

4. propanoyl CoA phosphate propanoyltransferase (rxn00670_c0), EC 2.3.1.-, 2.3.1.222, 2.3.1.8
   Phosphate + Propionyl-CoA <-> CoA + Propionyl phosphate  (cytosol_0)
   Genes: fig|573059.4.peg.2967

5. ATP propanoate phosphotransferase (rxn00985_c0), EC 2.7.2.1, 2.7.2.15
   ATP + Propionate <-> ADP + Propionyl phosphate  (cytosol_0)
   Genes: fig|573059.4.peg.2968

6. Propanoate:CoA ligase (ADP-forming) (rxn00669_c0), EC 6.2.1.13
   ATP + CoA + Propionate <-> ADP + Phosphate + Propionyl-CoA  (cytosol_0)
   Genes: ((fig|573059.4.peg.368) or (fig|573059.4.peg.584) or (fig|573059.4.peg.367)) and unknown gene

7. 3 oxopropanoate NADP oxidoreductase CoA malonylating (rxn00532_c0), EC 1.2.1.-, 1.2.1.18, 1.2.1.75
   NADP + CoA + 3-Oxopropanoate <-> NADPH + H+ + Malonyl-CoA  (cytosol_0)
   Genes: fig|573059.4.peg.2983

8. 2-Hydroxybutyrate:NAD+ oxidoreductase (rxn00741_c0), EC 1.1.1.27
   NAD + 2-Hydroxybutyrate <-> NADH + H+ + 2-Oxobutyrate  (cytosol_0)
   Genes: fig|573059.4.peg.599